# Cardiolipin Biosynthesis CL(i-14:0/21:0/24:0/i-24:0) (SMP0253144, PW254912)

Organism: Homo sapiens
Category: Metabolite Pathway / Metabolic

## Summary
Cardiolipin (CL) is an important component of the inner mitochondrial membrane where it constitutes about 20% of the total lipid composition. It is essential for the optimal function of numerous enzymes that are involved in mitochondrial energy metabolism (Wikipedia). Cardiolipin biosynthesis occurs mainly in the mitochondria, but there also exists an alternative synthesis route for CDP-diacylglycerol that takes place in the endoplasmic reticulum. This second route may supplement this pathway. All membrane-localized enzymes are coloured dark green in the image. First, dihydroxyacetone phosphate (or glycerone phosphate) from glycolysis is used by the cytosolic enzyme glycerol-3-phosphate dehydrogenase [NAD(+)] to synthesize sn-glycerol 3-phosphate. Second, the mitochondrial outer membrane enzyme glycerol-3-phosphate acyltransferase esterifies an acyl-group to the sn-1 position of sn-glycerol 3-phosphate to form 1-acyl-sn-glycerol 3-phosphate (lysophosphatidic acid or LPA). Third, the enzyme 1-acyl-sn-glycerol-3-phosphate acyltransferase converts LPA into phosphatidic acid (PA or 1,2-diacyl-sn-glycerol 3-phosphate) by esterifying an acyl-group to the sn-2 position of the glycerol backbone. PA is then transferred to the inner mitochondrial membrane to continue cardiolipin synthesis. Fourth, magnesium-dependent phosphatidate cytidylyltransferase catalyzes the conversion of PA into CDP-diacylglycerol. Fifth, CDP-diacylglycerol--glycerol-3-phosphate 3-phosphatidyltransferase synthesizes phosphatidylglycerophosphate (PGP). Sixth, phosphatidylglycerophosphatase and protein-tyrosine phosphatase dephosphorylates PGP to form phosphatidylglycerol (PG). Last, cardiolipin synthase catalyzes the synthesis of cardiolipin by transferring a phosphatidyl group from a second CDP-diacylglycerol to PG. It requires a divalent metal cation cofactor.

## Proteins
Glycerol-3-phosphate dehydrogenase [NAD(+)], cytoplasmic (GPD1, P21695); 1-Acyl-sn-glycerol-3-phosphate acyltransferase epsilon (AGPAT5, Q9NUQ2); Phosphatidate cytidylyltransferase 2 (CDS2, O95674); CDP-diacylglycerol--glycerol-3-phosphate 3-phosphatidyltransferase, mitochondrial (PGS1, Q32NB8); Phosphatidylglycerophosphatase and protein-tyrosine phosphatase 1 (PTPMT1, Q8WUK0); Cardiolipin synthase (CRLS1, Q9UJA2); Glycerol-3-phosphate acyltransferase

## Genes in the diagram
GPAM

## Metabolites
Coenzyme A; Cytidine monophosphate; Cytidine triphosphate; Dihydroxyacetone phosphate; Glycerol 3-phosphate; Heneicosanoyl-CoA; Hydrogen Ion; Isotetradecanoyl-CoA; LysoPA(i-14:0/0:0); NAD; NADH; PG(16:0/16:0); Phosphate; Pyrophosphate; Water

## Reactions among these elements
1. Dihydroxyacetone phosphate + NADH => Glycerol 3-phosphate + NAD; catalyst: Glycerol-3-phosphate dehydrogenase [NAD(+)], cytoplasmic (GPD1)
2. Isotetradecanoyl-CoA + Glycerol 3-phosphate => Coenzyme A + LysoPA(i-14:0/0:0); catalyst: Glycerol-3-phosphate acyltransferase (GPAM)

## References
PMID 16678169, PMID 21173190, PMID 22409430, PMID 16460752, PMID 24549054, PMID 7772607, PMID 14702039, PMID 17974005